Methane metabolism in Helicobacter pylori (strain F30)
Subsystem of Path2Models BMID000000142152, a genome-scale metabolic model of Helicobacter pylori (strain F30). It holds 18 reactions and 17 genes.
The model assigns no subsystems; reactions are grouped by the KEGG pathway of their KEGG reaction, so a group may be only a fragment of its pathway. Arrows are two-way because the pipeline did not curate directions.

reaction | equation | compartment | EC | gene rule | PMID
MNXR2184_i: D-fructose-1,6-bisphosphate D-glyceraldehyde-3-phosphate-lyase (glycerone-phosphate-forming) | D-fructofuranose 1,6-bisphosphate(4-) <=> D-glyceraldehyde 3-phosphate + glycerone phosphate | intracellular | 4.1.2.13 | HPF30_1120 | -
MNXR39683_i: D-Fructose-1,6-bisphosphate 1-phosphohydrolase | H2O + D-fructofuranose 1,6-bisphosphate(4-) <=> beta-D-fructofuranose 6-phosphate(2-) + phosphate | intracellular | 3.1.3.11 | HPF30_1422 | -
MNXR39694_i: ATP:D-fructose-6-phosphate 1-phosphotransferase | H(+) + D-fructofuranose 1,6-bisphosphate(4-) + ADP <=> ATP + beta-D-fructofuranose 6-phosphate(2-) | intracellular | 2.7.1.11 | HPF30_1422 | -
MNXR4184_i: 3-Phospho-D-glycerate:NAD+ 2-oxidoreductase | H(+) + NADH(2-) + 3-phospho-hydroxypyruvate <=> 3-phospho-D-glycerate + NAD(+) | intracellular | 1.1.1.95 | HPF30_0330 | -
MNXR4195_i: 2-Phospho-D-glycerate 2,3-phosphomutase | 3-phospho-D-glycerate <=> 2-phospho-D-glycerate | intracellular | 5.4.2.1, 5.4.2.4 | HPF30_0367 | -
MNXR1898_i: 2-phospho-D-glycerate hydro-lyase (phosphoenolpyruvate-forming) | H2O + phosphoenolpyruvate <=> 2-phospho-D-glycerate | intracellular | 4.2.1.11 | HPF30_1141 | -
MNXR640_i: methanol:NAD+ oxidoreductase | H(+) + NADH(2-) + formaldehyde <=> methanol + NAD(+) | intracellular | 1.1.1.244 | HPF30_0458 or HPF30_0836 | -
MNXR10335_i: Methanol:oxygen oxidereductase | hydrogen peroxide + formaldehyde <=> methanol + dioxygen | intracellular | 1.1.3.13 | HPF30_0458 or HPF30_0836 | -
MNXR14745_i: methanol:ferricytochrome-c oxidoreductase | 2 H(+) + 2 ferrocytochrome c + formaldehyde <=> methanol + 2 ferricytochrome c | intracellular | 1.1.2.7 | HPF30_0458 or HPF30_0836 | -
MNXR4486_i: O-phospho-L-serine phosphohydrolase | H2O + O-phospho-L-serine <=> L-serine + phosphate | intracellular | 3.1.3.2, 3.1.3.26, 3.1.3.3, 3.1.3.8 | HPF30_0676 | -
MNXR2619_i: 5,10-Methylenetetrahydrofolate:glycine hydroxymethyltransferase | (6R)-5,10-methylenetetrahydrofolate + H2O + glycine <=> L-serine + (6S)-5,6,7,8-tetrahydrofolate | intracellular | 2.1.2.1 | HPF30_1111 | -
MNXR18595_i: 5,10-methylenetetrahydromethanopterin:glycine hydroxymethyltransferase | H2O + glycine + 5,10-methylenetetrahydromethanopterin(3-) <=> L-serine + 5,6,7,8-tetrahydromethanopterin(3-) | intracellular | 2.1.2.-, 2.1.2.1 | HPF30_1111 | -
MNXR5465_i: L-Serine:glyoxylate aminotransferase | L-serine + glyoxylate <=> glycine + 3-hydroxypyruvate | intracellular | 2.6.1.45 | HPF30_1111 | -
MNXR4502_i: acetyl-CoA:phosphate acetyltransferase | CoA + acetyl phosphate(2-) <=> acetyl-CoA(4-) + phosphate | intracellular | 2.3.1.8 | HPF30_0434 | -
MNXR56605_i: pyruvate:ferredoxin 2-oxidoreductase (CoA-acetylating) | H(+) + CO(2) + reduced ferredoxin + acetyl-CoA(4-) <=> CoA + oxidized ferredoxin + pyruvate | intracellular | 1.2.7.-, 1.2.7.1 | HPF30_0277 or HPF30_0278 or HPF30_0279 or HPF30_0280 | -
MNXR4414_i: ATP:pyruvate,water phosphotransferase | H2O + pyruvate + ATP <=> 2 H(+) + AMP + phosphoenolpyruvate + phosphate | intracellular | 2.7.9.2 | HPF30_1198 | -
MNXR453_i: Acetate:CoA ligase (AMP-forming) | diphosphate(3-) + AMP + acetyl-CoA(4-) <=> CoA + acetate + ATP | intracellular | 6.2.1.1 | HPF30_0895 | -
MNXR390_i: ATP:acetate phosphotransferase | acetyl phosphate(2-) + ADP <=> acetate + ATP | intracellular | 2.7.2.1, 2.7.2.15 | HPF30_0435 | -